Reactions with no subsystem in Saccharomyces cerevisiae S288C (part 111 of 128)
Subsystem of modelSCE_SOD (edkerk/pcSecYeastSpecies), a genome-scale metabolic model of Saccharomyces cerevisiae S288C. It holds 21258 reactions and 874 genes.

- YDR292C_peptide -> YDR292C_translocate_1 in the cytoplasm. YDR292C signal peptide recognition, no gene assigned.
- YDR292C_translocate_1 -> YDR292C_translocate_2 in the cytoplasm. YDR292C signal peptide recognition, no gene assigned.
- 2 H2O + 2 GTP + YDR292C_translocate_2 -> H+ + 2 phosphate + 2 GDP + YDR292C_translocate_3 in the cytoplasm. Biding of YDR292C-SRPC-SRC to the translocator SEC61C SRCPC and SRC dissociation, no gene assigned.
- 2 H2O + 2 GTP + YDR292C_translocate_2 -> H+ + 2 phosphate + 2 GDP + YDR292C_translocate_3 in the cytoplasm. Biding of YDR292C-SRPC-SRC to the translocator SEC61C alternative SRCPC and SRC dissociation, no gene assigned.
- YDR320C_peptide -> YDR320C_folding in the cytoplasm. YDR320C folding into c, no gene assigned.
- YDR320C_folding -> YDR320C_misfolding in the cytoplasm. YDR320C Misfolding, no gene assigned.
- YDR320C_misfolding -> YDR320C_subunit in the cytoplasm. YDR320C Misfolding, no gene assigned.
- 868 H2O + 868 ATP + YDR320C_subunit -> 868 H+ + 868 phosphate + 47 L-glutamate + 15 L-methionine + 35 L-alanine + 15 L-glutamine + 868 ADP + 56 L-aspartate + 18 L-glycine + 19 L-arginine + 53 L-asparagine + 80 L-serine + 2 L-cysteine + 9 L-histidine + 43 L-isoleucine + 39 L-proline + 45 L-threonine + 7 L-tryptophan + 15 L-tyrosine + 59 L-leucine + 64 L-lysine + 25 L-phenylalanine + 23 L-valine in the cytoplasm. r_YDR320C_subunit_degradation, no gene assigned.
- YDR331W_peptide -> YDR331W_translocate_1 in the cytoplasm. YDR331W signal peptide recognition, no gene assigned.
- YDR331W_translocate_1 -> YDR331W_translocate_2 in the cytoplasm. YDR331W signal peptide recognition, no gene assigned.
- 2 H2O + 2 GTP + YDR331W_translocate_2 -> H+ + 2 phosphate + 2 GDP + YDR331W_translocate_3 in the cytoplasm. Biding of YDR331W-SRPC-SRC to the translocator SEC61C SRCPC and SRC dissociation, no gene assigned.
- 2 H2O + 2 GTP + YDR331W_translocate_2 -> H+ + 2 phosphate + 2 GDP + YDR331W_translocate_3 in the cytoplasm. Biding of YDR331W-SRPC-SRC to the translocator SEC61C alternative SRCPC and SRC dissociation, no gene assigned.
- YDR358W_peptide -> YDR358W_translocate_1 in the cytoplasm. YDR358W_Post_translation_PSTA_sec_RAC_complex, no gene assigned.
- H2O + ATP + YDR358W_translocate_1 -> H+ + phosphate + ADP + YDR358W_translocate_2 in the cytoplasm. YDR358W_Post_translation_PSTA_sec_Ssa1_Ydj1_Snl1_complex, no gene assigned.
- YDR358W_translocate_2 -> YDR358W_translocate_3 in the cytoplasm. YDR358W_Post_translation_PSTA_sec_SEC61SEC63C_complex, no gene assigned.
- YDR434W_peptide -> YDR434W_translocate_1 in the cytoplasm. YDR434W signal peptide recognition, no gene assigned.
- YDR434W_translocate_1 -> YDR434W_translocate_2 in the cytoplasm. YDR434W signal peptide recognition, no gene assigned.
- 2 H2O + 2 GTP + YDR434W_translocate_2 -> H+ + 2 phosphate + 2 GDP + YDR434W_translocate_3 in the cytoplasm. Biding of YDR434W-SRPC-SRC to the translocator SEC61C SRCPC and SRC dissociation, no gene assigned.
- 2 H2O + 2 GTP + YDR434W_translocate_2 -> H+ + 2 phosphate + 2 GDP + YDR434W_translocate_3 in the cytoplasm. Biding of YDR434W-SRPC-SRC to the translocator SEC61C alternative SRCPC and SRC dissociation, no gene assigned.
- YDR472W_peptide -> YDR472W_translocate_1 in the cytoplasm. YDR472W_Post_translation_PSTA_sec_RAC_complex, no gene assigned.
- H2O + ATP + YDR472W_translocate_1 -> H+ + phosphate + ADP + YDR472W_translocate_2 in the cytoplasm. YDR472W_Post_translation_PSTA_sec_Ssa1_Ydj1_Snl1_complex, no gene assigned.
- YDR472W_translocate_2 -> YDR472W_translocate_3 in the cytoplasm. YDR472W_Post_translation_PSTA_sec_SEC61SEC63C_complex, no gene assigned.
- YEL002C_peptide -> YEL002C_translocate_1 in the cytoplasm. YEL002C signal peptide recognition, no gene assigned.
- YEL002C_translocate_1 -> YEL002C_translocate_2 in the cytoplasm. YEL002C signal peptide recognition, no gene assigned.
- 2 H2O + 2 GTP + YEL002C_translocate_2 -> H+ + 2 phosphate + 2 GDP + YEL002C_translocate_3 in the cytoplasm. Biding of YEL002C-SRPC-SRC to the translocator SEC61C SRCPC and SRC dissociation, no gene assigned.
- 2 H2O + 2 GTP + YEL002C_translocate_2 -> H+ + 2 phosphate + 2 GDP + YEL002C_translocate_3 in the cytoplasm. Biding of YEL002C-SRPC-SRC to the translocator SEC61C alternative SRCPC and SRC dissociation, no gene assigned.
- 2 Glucose(3)Mannose(9)GlucoseNAc(2)-PP-dolichol + YEL002C -> 2 dolichyl phosphate + YEL002C_G3M9 in the endoplasmic reticulum. YEL002C_ERNG_NG_OSTC_complex ER N-glycosylation, no gene assigned.
- 2 H2O + YEL002C_G3M9 -> 2 D-glucose + YEL002C_G2M9 in the endoplasmic reticulum. YEL002C_ERNG_FLI_NG_Cwh41p_complex ER Glycan trimming I, no gene assigned.
- 2 H2O + YEL002C_G2M9 -> 2 D-glucose + YEL002C_G1M9 in the endoplasmic reticulum. YEL002C_ERNG_FLII_NG_Rot2p_complex ER Glycan trimming II, no gene assigned.
- 2 H2O + YEL002C_G1M9 -> 2 D-glucose + YEL002C_M9 in the endoplasmic reticulum. YEL002C_ERNG_FLIII_NG_Rot2p_complex ER Glycan trimming III, no gene assigned.
- 2 H2O + YEL002C_M9 -> 2 D-mannose + YEL002C_M8 in the endoplasmic reticulum. YEL002C_ERNG_FLIV_NG_Mns1p_complex ER demanosylation I, no gene assigned.
- H2O + GTP + YEL002C_M8 -> H+ + phosphate + GDP + YEL002C_M8_COP_coated in the endoplasmic reticulum. YEL002C_M8_COPII_TransM_ERGL1B_sec_Sec12p_Sar1p_Sec23p_Sec24p_Bet1p_Bos1p_complex Pre budding complex forming for soluble proteins, no gene assigned.
- 11 H2O + 11 ATP + YEL002C_M9 -> 11 H+ + 11 phosphate + 11 ADP + YEL002C_M9_misf in the endoplasmic reticulum. YEL002C M9 ERAD misfold sec Kar2p complex, no gene assigned.
- YEL002C_M9_misf -> YEL002C_M9_misf_G1 in the endoplasmic reticulum. YEL002C M9 ERAD2B, no gene assigned.
- 2 H2O + YEL002C_M9_misf_G1 -> 2 D-mannose + YEL002C_M9_misf_G2 in the endoplasmic reticulum. YEL002C_M9_ER demanosylation_s_ERAD3A_sec_Mns1p_complex, no gene assigned.
- 2 H2O + YEL002C_M9_misf_G2 -> 2 D-mannose + YEL002C_M9_misf_G3 in the endoplasmic reticulum. YEL002C_M9_ERNG_FL_NG_Htm1p_Pdi1P complex ER demanosylation, no gene assigned.
- YEL002C_M9_misf_G3 -> YEL002C_M9_misf_G4 in the endoplasmic reticulum. YEL002C M9 GPImisfoldII, no gene assigned.
- YEL002C_M9_misf_G4 -> YEL002C_M9_misf_G5 in the endoplasmic reticulum. YEL002C M9 sec Cue1p Ubc6p Ubc7p Hrd1p Hrd3p Der1p complex, no gene assigned.
- YEL002C_M9_misf_G4 -> YEL002C_M9_misf_G5 in the endoplasmic reticulum. YEL002C M9 ERADM2 sec Cue1p Ubc6p Ubc7p Doa10p complex, no gene assigned.
- YEL002C_M9_misf -> YEL002C_M9_misf2 in the endoplasmic reticulum. YEL002C M9 cycle accumulation, no gene assigned.
- 110 H2O + 110 ATP + YEL002C_M9_misf2 -> 110 H+ + 110 phosphate + 110 ADP + YEL002C_M9_misfolding_acc in the endoplasmic reticulum. YEL002C M9 cycle accumulation sec acc kar2p complex, no gene assigned.
- YEL022W_peptide -> YEL022W_folding in the cytoplasm. YEL022W folding into c, no gene assigned.
- YEL022W_folding -> YEL022W_misfolding in the cytoplasm. YEL022W Misfolding, no gene assigned.
- YEL022W_misfolding -> YEL022W_subunit in the cytoplasm. YEL022W Misfolding, no gene assigned.
- 1896 H2O + 1896 ATP + YEL022W_subunit -> 1896 H+ + 1896 phosphate + 116 L-glutamate + 23 L-methionine + 60 L-alanine + 51 L-glutamine + 1896 ADP + 95 L-aspartate + 53 L-glycine + 46 L-arginine + 99 L-asparagine + 138 L-serine + 17 L-cysteine + 24 L-histidine + 139 L-isoleucine + 43 L-proline + 91 L-threonine + 8 L-tryptophan + 34 L-tyrosine + 176 L-leucine + 110 L-lysine + 78 L-phenylalanine + 59 L-valine in the cytoplasm. r_YEL022W_subunit_degradation, no gene assigned.
- YEL036C_peptide -> YEL036C_translocate_1 in the cytoplasm. YEL036C signal peptide recognition, no gene assigned.
- YEL036C_translocate_1 -> YEL036C_translocate_2 in the cytoplasm. YEL036C signal peptide recognition, no gene assigned.
- 2 H2O + 2 GTP + YEL036C_translocate_2 -> H+ + 2 phosphate + 2 GDP + YEL036C_translocate_3 in the cytoplasm. Biding of YEL036C-SRPC-SRC to the translocator SEC61C SRCPC and SRC dissociation, no gene assigned.
- 2 H2O + 2 GTP + YEL036C_translocate_2 -> H+ + 2 phosphate + 2 GDP + YEL036C_translocate_3 in the cytoplasm. Biding of YEL036C-SRPC-SRC to the translocator SEC61C alternative SRCPC and SRC dissociation, no gene assigned.
- YEL037C_peptide -> YEL037C_folding in the cytoplasm. YEL037C folding into c, no gene assigned.
- YEL037C_folding -> YEL037C_misfolding in the cytoplasm. YEL037C Misfolding, no gene assigned.
- YEL037C_misfolding -> YEL037C_subunit in the cytoplasm. YEL037C Misfolding, no gene assigned.
- 517 H2O + 517 ATP + YEL037C_subunit -> 517 H+ + 517 phosphate + 46 L-glutamate + 11 L-methionine + 48 L-alanine + 25 L-glutamine + 517 ADP + 22 L-aspartate + 30 L-glycine + 14 L-arginine + 14 L-asparagine + 29 L-serine + 4 L-cysteine + 2 L-histidine + 15 L-isoleucine + 24 L-proline + 30 L-threonine + 6 L-tyrosine + 29 L-leucine + 15 L-lysine + 11 L-phenylalanine + 24 L-valine in the cytoplasm. r_YEL037C_subunit_degradation, no gene assigned.
- YER001W_peptide -> YER001W_translocate_1 in the cytoplasm. YER001W signal peptide recognition, no gene assigned.
- YER001W_translocate_1 -> YER001W_translocate_2 in the cytoplasm. YER001W signal peptide recognition, no gene assigned.
- 2 H2O + 2 GTP + YER001W_translocate_2 -> H+ + 2 phosphate + 2 GDP + YER001W_translocate_3 in the cytoplasm. Biding of YER001W-SRPC-SRC to the translocator SEC61C SRCPC and SRC dissociation, no gene assigned.
- 2 H2O + 2 GTP + YER001W_translocate_2 -> H+ + 2 phosphate + 2 GDP + YER001W_translocate_3 in the cytoplasm. Biding of YER001W-SRPC-SRC to the translocator SEC61C alternative SRCPC and SRC dissociation, no gene assigned.
- 4 Glucose(3)Mannose(9)GlucoseNAc(2)-PP-dolichol + YER001W -> 4 dolichyl phosphate + YER001W_G3M9 in the endoplasmic reticulum. YER001W_ERNG_NG_OSTC_complex ER N-glycosylation, no gene assigned.
- 4 H2O + YER001W_G3M9 -> 4 D-glucose + YER001W_G2M9 in the endoplasmic reticulum. YER001W_ERNG_FLI_NG_Cwh41p_complex ER Glycan trimming I, no gene assigned.
- 4 H2O + YER001W_G2M9 -> 4 D-glucose + YER001W_G1M9 in the endoplasmic reticulum. YER001W_ERNG_FLII_NG_Rot2p_complex ER Glycan trimming II, no gene assigned.
- 4 H2O + YER001W_G1M9 -> 4 D-glucose + YER001W_M9 in the endoplasmic reticulum. YER001W_ERNG_FLIII_NG_Rot2p_complex ER Glycan trimming III, no gene assigned.
- 4 H2O + YER001W_M9 -> 4 D-mannose + YER001W_M8 in the endoplasmic reticulum. YER001W_ERNG_FLIV_NG_Mns1p_complex ER demanosylation I, no gene assigned.
- H2O + GTP + YER001W_M8 -> H+ + phosphate + GDP + YER001W_M8_COP_coated in the endoplasmic reticulum. YER001W_M8_COPII_TransM_ERGL1B_sec_Sec12p_Sar1p_Sec23p_Sec24p_Bet1p_Bos1p_complex Pre budding complex forming for soluble proteins, no gene assigned.
- 19 H2O + 19 ATP + YER001W_M9 -> 19 H+ + 19 phosphate + 19 ADP + YER001W_M9_misf in the endoplasmic reticulum. YER001W M9 ERAD misfold sec Kar2p complex, no gene assigned.
- YER001W_M9_misf -> YER001W_M9_misf_G1 in the endoplasmic reticulum. YER001W M9 ERAD2B, no gene assigned.
- 4 H2O + YER001W_M9_misf_G1 -> 4 D-mannose + YER001W_M9_misf_G2 in the endoplasmic reticulum. YER001W_M9_ER demanosylation_s_ERAD3A_sec_Mns1p_complex, no gene assigned.
- 4 H2O + YER001W_M9_misf_G2 -> 4 D-mannose + YER001W_M9_misf_G3 in the endoplasmic reticulum. YER001W_M9_ERNG_FL_NG_Htm1p_Pdi1P complex ER demanosylation, no gene assigned.
- YER001W_M9_misf_G3 -> YER001W_M9_misf_G4 in the endoplasmic reticulum. YER001W M9 GPImisfoldII, no gene assigned.
- YER001W_M9_misf_G4 -> YER001W_M9_misf_G5 in the endoplasmic reticulum. YER001W_M9_Survaliancecplx formation of misfoled protein_Yos9p_Hrd3p_Hrd1p_Usa1p_Der1p, no gene assigned.
- YER001W_M9_misf -> YER001W_M9_misf2 in the endoplasmic reticulum. YER001W M9 cycle accumulation, no gene assigned.
- 190 H2O + 190 ATP + YER001W_M9_misf2 -> 190 H+ + 190 phosphate + 190 ADP + YER001W_M9_misfolding_acc in the endoplasmic reticulum. YER001W M9 cycle accumulation sec acc kar2p complex, no gene assigned.
- YER008C_peptide -> YER008C_folding in the cytoplasm. YER008C folding into c, no gene assigned.
- YER008C_folding -> YER008C_misfolding in the cytoplasm. YER008C Misfolding, no gene assigned.
- YER008C_misfolding -> YER008C_subunit in the cytoplasm. YER008C Misfolding, no gene assigned.
- 1736 H2O + 1736 ATP + YER008C_subunit -> 1736 H+ + 1736 phosphate + 150 L-glutamate + 29 L-methionine + 57 L-alanine + 69 L-glutamine + 1736 ADP + 60 L-aspartate + 36 L-glycine + 73 L-arginine + 102 L-asparagine + 124 L-serine + 9 L-cysteine + 28 L-histidine + 86 L-isoleucine + 46 L-proline + 75 L-threonine + 13 L-tryptophan + 37 L-tyrosine + 132 L-leucine + 94 L-lysine + 49 L-phenylalanine + 68 L-valine in the cytoplasm. r_YER008C_subunit_degradation, no gene assigned.
- YER019C_A_peptide -> YER019C_A_translocate_1 in the cytoplasm. YER019C_A_Post_translation_PSTA_sec_RAC_complex, no gene assigned.
- H2O + ATP + YER019C_A_translocate_1 -> H+ + phosphate + ADP + YER019C_A_translocate_2 in the cytoplasm. YER019C_A_Post_translation_PSTA_sec_Ssa1_Ydj1_Snl1_complex, no gene assigned.
- YER019C_A_translocate_2 -> YER019C_A_translocate_3 in the cytoplasm. YER019C_A_Post_translation_PSTA_sec_SEC61SEC63C_complex, no gene assigned.
- YER083C_peptide -> YER083C_translocate_1 in the cytoplasm. YER083C_Post_translation_PSTA_sec_RAC_complex, no gene assigned.
- H2O + ATP + YER083C_translocate_1 -> H+ + phosphate + ADP + YER083C_translocate_2 in the cytoplasm. YER083C_Post_translation_PSTA_sec_Ssa1_Ydj1_Snl1_complex, no gene assigned.
- YER083C_translocate_2 -> YER083C_translocate_3 in the cytoplasm. YER083C_Post_translation_PSTA_sec_SEC61SEC63C_complex, no gene assigned.
- 2 Glucose(3)Mannose(9)GlucoseNAc(2)-PP-dolichol + YER083C -> 2 dolichyl phosphate + YER083C_G3M9 in the endoplasmic reticulum. YER083C_ERNG_NG_OSTC_complex ER N-glycosylation, no gene assigned.
- 2 H2O + YER083C_G3M9 -> 2 D-glucose + YER083C_G2M9 in the endoplasmic reticulum. YER083C_ERNG_FLI_NG_Cwh41p_complex ER Glycan trimming I, no gene assigned.
- 2 H2O + YER083C_G2M9 -> 2 D-glucose + YER083C_G1M9 in the endoplasmic reticulum. YER083C_ERNG_FLII_NG_Rot2p_complex ER Glycan trimming II, no gene assigned.
- 2 H2O + YER083C_G1M9 -> 2 D-glucose + YER083C_M9 in the endoplasmic reticulum. YER083C_ERNG_FLIII_NG_Rot2p_complex ER Glycan trimming III, no gene assigned.
- 2 H2O + YER083C_M9 -> 2 D-mannose + YER083C_M8 in the endoplasmic reticulum. YER083C_ERNG_FLIV_NG_Mns1p_complex ER demanosylation I, no gene assigned.
- H2O + GTP + YER083C_M8 -> H+ + phosphate + GDP + YER083C_M8_COP_coated in the endoplasmic reticulum. YER083C_M8_COPII_TransM_ERGL1B_sec_Sec12p_Sar1p_Sec23p_Sec24p_Bet1p_Bos1p_complex Pre budding complex forming for soluble proteins, no gene assigned.
- 7 H2O + 7 ATP + YER083C_M9 -> 7 H+ + 7 phosphate + 7 ADP + YER083C_M9_misf in the endoplasmic reticulum. YER083C M9 ERAD misfold sec Kar2p complex, no gene assigned.
- YER083C_M9_misf -> YER083C_M9_misf_G1 in the endoplasmic reticulum. YER083C M9 ERAD2B, no gene assigned.
- 2 H2O + YER083C_M9_misf_G1 -> 2 D-mannose + YER083C_M9_misf_G2 in the endoplasmic reticulum. YER083C_M9_ER demanosylation_s_ERAD3A_sec_Mns1p_complex, no gene assigned.
- 2 H2O + YER083C_M9_misf_G2 -> 2 D-mannose + YER083C_M9_misf_G3 in the endoplasmic reticulum. YER083C_M9_ERNG_FL_NG_Htm1p_Pdi1P complex ER demanosylation, no gene assigned.
- YER083C_M9_misf_G3 -> YER083C_M9_misf_G4 in the endoplasmic reticulum. YER083C M9 GPImisfoldII, no gene assigned.
- YER083C_M9_misf_G4 -> YER083C_M9_misf_G5 in the endoplasmic reticulum. YER083C M9 sec Cue1p Ubc6p Ubc7p Hrd1p Hrd3p Der1p complex, no gene assigned.
- YER083C_M9_misf_G4 -> YER083C_M9_misf_G5 in the endoplasmic reticulum. YER083C M9 ERADM2 sec Cue1p Ubc6p Ubc7p Doa10p complex, no gene assigned.
- YER083C_M9_misf -> YER083C_M9_misf2 in the endoplasmic reticulum. YER083C M9 cycle accumulation, no gene assigned.
- 70 H2O + 70 ATP + YER083C_M9_misf2 -> 70 H+ + 70 phosphate + 70 ADP + YER083C_M9_misfolding_acc in the endoplasmic reticulum. YER083C M9 cycle accumulation sec acc kar2p complex, no gene assigned.
- YER087C_B_peptide -> YER087C_B_translocate_1 in the cytoplasm. YER087C_B_Post_translation_PSTA_sec_RAC_complex, no gene assigned.
- H2O + ATP + YER087C_B_translocate_1 -> H+ + phosphate + ADP + YER087C_B_translocate_2 in the cytoplasm. YER087C_B_Post_translation_PSTA_sec_Ssa1_Ydj1_Snl1_complex, no gene assigned.
- YER087C_B_translocate_2 -> YER087C_B_translocate_3 in the cytoplasm. YER087C_B_Post_translation_PSTA_sec_SEC61SEC63C_complex, no gene assigned.
- YER100W_peptide -> YER100W_translocate_1 in the cytoplasm. YER100W_Post_translation_PSTA_sec_RAC_complex, no gene assigned.
- H2O + ATP + YER100W_translocate_1 -> H+ + phosphate + ADP + YER100W_translocate_2 in the cytoplasm. YER100W_Post_translation_PSTA_sec_Ssa1_Ydj1_Snl1_complex, no gene assigned.
- YER100W_translocate_2 -> YER100W_translocate_3 in the cytoplasm. YER100W_Post_translation_PSTA_sec_SEC61SEC63C_complex, no gene assigned.
- YFL005W_peptide -> YFL005W_folding in the cytoplasm. YFL005W folding into c, no gene assigned.
- YFL005W_folding -> YFL005W_misfolding in the cytoplasm. YFL005W Misfolding, no gene assigned.
- YFL005W_misfolding -> YFL005W_subunit in the cytoplasm. YFL005W Misfolding, no gene assigned.
- 279 H2O + 279 ATP + YFL005W_subunit -> 279 H+ + 279 phosphate + 12 L-glutamate + 5 L-methionine + 11 L-alanine + 6 L-glutamine + 279 ADP + 14 L-aspartate + 20 L-glycine + 7 L-arginine + 16 L-asparagine + 19 L-serine + 3 L-cysteine + L-histidine + 19 L-isoleucine + 2 L-proline + 15 L-threonine + 2 L-tryptophan + 4 L-tyrosine + 16 L-leucine + 19 L-lysine + 10 L-phenylalanine + 15 L-valine in the cytoplasm. r_YFL005W_subunit_degradation, no gene assigned.
- YFL025C_peptide -> YFL025C_translocate_1 in the cytoplasm. YFL025C_Post_translation_PSTB_sec_Sgt2_Get4_Get5_complex, no gene assigned.
- H2O + ATP + YFL025C_translocate_1 -> H+ + phosphate + ADP + YFL025C_translocate_2 in the cytoplasm. YFL025C_Post_translation_PSTB_sec_Get3_complex, no gene assigned.
- YFL038C_peptide -> YFL038C_translocate_1 in the cytoplasm. YFL038C_Post_translation_PSTA_sec_RAC_complex, no gene assigned.
- H2O + ATP + YFL038C_translocate_1 -> H+ + phosphate + ADP + YFL038C_translocate_2 in the cytoplasm. YFL038C_Post_translation_PSTA_sec_Ssa1_Ydj1_Snl1_complex, no gene assigned.
- YFL038C_translocate_2 -> YFL038C_translocate_3 in the cytoplasm. YFL038C_Post_translation_PSTA_sec_SEC61SEC63C_complex, no gene assigned.
- YFR051C_peptide -> YFR051C_translocate_1 in the cytoplasm. YFR051C_Post_translation_PSTA_sec_RAC_complex, no gene assigned.
- H2O + ATP + YFR051C_translocate_1 -> H+ + phosphate + ADP + YFR051C_translocate_2 in the cytoplasm. YFR051C_Post_translation_PSTA_sec_Ssa1_Ydj1_Snl1_complex, no gene assigned.
- YFR051C_translocate_2 -> YFR051C_translocate_3 in the cytoplasm. YFR051C_Post_translation_PSTA_sec_SEC61SEC63C_complex, no gene assigned.
- YGL020C_peptide -> YGL020C_translocate_1 in the cytoplasm. YGL020C signal peptide recognition, no gene assigned.
- YGL020C_translocate_1 -> YGL020C_translocate_2 in the cytoplasm. YGL020C signal peptide recognition, no gene assigned.
- 2 H2O + 2 GTP + YGL020C_translocate_2 -> H+ + 2 phosphate + 2 GDP + YGL020C_translocate_3 in the cytoplasm. Biding of YGL020C-SRPC-SRC to the translocator SEC61C SRCPC and SRC dissociation, no gene assigned.
- 2 H2O + 2 GTP + YGL020C_translocate_2 -> H+ + 2 phosphate + 2 GDP + YGL020C_translocate_3 in the cytoplasm. Biding of YGL020C-SRPC-SRC to the translocator SEC61C alternative SRCPC and SRC dissociation, no gene assigned.
- YGL095C_peptide -> YGL095C_folding in the cytoplasm. YGL095C folding into c, no gene assigned.
- YGL095C_folding -> YGL095C_misfolding in the cytoplasm. YGL095C Misfolding, no gene assigned.
- YGL095C_misfolding -> YGL095C_subunit in the cytoplasm. YGL095C Misfolding, no gene assigned.
- 750 H2O + 750 ATP + YGL095C_subunit -> 750 H+ + 750 phosphate + 45 L-glutamate + 12 L-methionine + 19 L-alanine + 30 L-glutamine + 750 ADP + 39 L-aspartate + 17 L-glycine + 31 L-arginine + 37 L-asparagine + 47 L-serine + 5 L-cysteine + 11 L-histidine + 44 L-isoleucine + 16 L-proline + 31 L-threonine + 3 L-tryptophan + 19 L-tyrosine + 63 L-leucine + 45 L-lysine + 28 L-phenylalanine + 36 L-valine in the cytoplasm. r_YGL095C_subunit_degradation, no gene assigned.
- YGL137W_peptide -> YGL137W_translocate_1 in the cytoplasm. YGL137W_Post_translation_PSTA_sec_RAC_complex, no gene assigned.
- H2O + ATP + YGL137W_translocate_1 -> H+ + phosphate + ADP + YGL137W_translocate_2 in the cytoplasm. YGL137W_Post_translation_PSTA_sec_Ssa1_Ydj1_Snl1_complex, no gene assigned.
- YGL137W_translocate_2 -> YGL137W_translocate_3 in the cytoplasm. YGL137W_Post_translation_PSTA_sec_SEC61SEC63C_complex, no gene assigned.
- YGL200C_peptide -> YGL200C_translocate_1 in the cytoplasm. YGL200C signal peptide recognition, no gene assigned.
- YGL200C_translocate_1 -> YGL200C_translocate_2 in the cytoplasm. YGL200C signal peptide recognition, no gene assigned.
- 2 H2O + 2 GTP + YGL200C_translocate_2 -> H+ + 2 phosphate + 2 GDP + YGL200C_translocate_3 in the cytoplasm. Biding of YGL200C-SRPC-SRC to the translocator SEC61C SRCPC and SRC dissociation, no gene assigned.
- 2 H2O + 2 GTP + YGL200C_translocate_2 -> H+ + 2 phosphate + 2 GDP + YGL200C_translocate_3 in the cytoplasm. Biding of YGL200C-SRPC-SRC to the translocator SEC61C alternative SRCPC and SRC dissociation, no gene assigned.
- YGL206C_peptide -> YGL206C_folding in the cytoplasm. YGL206C folding into c, no gene assigned.
- YGL206C_folding -> YGL206C_misfolding in the cytoplasm. YGL206C Misfolding, no gene assigned.
- YGL206C_misfolding -> YGL206C_subunit in the cytoplasm. YGL206C Misfolding, no gene assigned.
- 2148 H2O + 2148 ATP + YGL206C_subunit -> 2148 H+ + 2148 phosphate + 127 L-glutamate + 22 L-methionine + 127 L-alanine + 74 L-glutamine + 2148 ADP + 100 L-aspartate + 67 L-glycine + 52 L-arginine + 101 L-asparagine + 101 L-serine + 14 L-cysteine + 30 L-histidine + 128 L-isoleucine + 58 L-proline + 76 L-threonine + 14 L-tryptophan + 70 L-tyrosine + 205 L-leucine + 118 L-lysine + 67 L-phenylalanine + 103 L-valine in the cytoplasm. r_YGL206C_subunit_degradation, no gene assigned.
- YGL226C_A_peptide -> YGL226C_A_translocate_1 in the cytoplasm. YGL226C_A signal peptide recognition, no gene assigned.
- YGL226C_A_translocate_1 -> YGL226C_A_translocate_2 in the cytoplasm. YGL226C_A signal peptide recognition, no gene assigned.
- 2 H2O + 2 GTP + YGL226C_A_translocate_2 -> H+ + 2 phosphate + 2 GDP + YGL226C_A_translocate_3 in the cytoplasm. Biding of YGL226C_A-SRPC-SRC to the translocator SEC61C SRCPC and SRC dissociation, no gene assigned.
- 2 H2O + 2 GTP + YGL226C_A_translocate_2 -> H+ + 2 phosphate + 2 GDP + YGL226C_A_translocate_3 in the cytoplasm. Biding of YGL226C_A-SRPC-SRC to the translocator SEC61C alternative SRCPC and SRC dissociation, no gene assigned.
- YGL233W_peptide -> YGL233W_folding in the cytoplasm. YGL233W folding into c, no gene assigned.
- YGL233W_folding -> YGL233W_misfolding in the cytoplasm. YGL233W Misfolding, no gene assigned.
- YGL233W_misfolding -> YGL233W_subunit in the cytoplasm. YGL233W Misfolding, no gene assigned.
- 1183 H2O + 1183 ATP + YGL233W_subunit -> 1183 H+ + 1183 phosphate + 72 L-glutamate + 25 L-methionine + 35 L-alanine + 40 L-glutamine + 1183 ADP + 62 L-aspartate + 23 L-glycine + 30 L-arginine + 62 L-asparagine + 78 L-serine + 7 L-cysteine + 10 L-histidine + 77 L-isoleucine + 33 L-proline + 52 L-threonine + 7 L-tryptophan + 26 L-tyrosine + 117 L-leucine + 63 L-lysine + 57 L-phenylalanine + 35 L-valine in the cytoplasm. r_YGL233W_subunit_degradation, no gene assigned.
- YGR048W_peptide -> YGR048W_translocate_1 in the cytoplasm. YGR048W_Post_translation_PSTA_sec_RAC_complex, no gene assigned.
- H2O + ATP + YGR048W_translocate_1 -> H+ + phosphate + ADP + YGR048W_translocate_2 in the cytoplasm. YGR048W_Post_translation_PSTA_sec_Ssa1_Ydj1_Snl1_complex, no gene assigned.
- YGR048W_translocate_2 -> YGR048W_translocate_3 in the cytoplasm. YGR048W_Post_translation_PSTA_sec_SEC61SEC63C_complex, no gene assigned.
- YGR167W_peptide -> YGR167W_folding in the cytoplasm. YGR167W folding into c, no gene assigned.
- YGR167W_folding -> YGR167W_misfolding in the cytoplasm. YGR167W Misfolding, no gene assigned.
- YGR167W_misfolding -> YGR167W_subunit in the cytoplasm. YGR167W Misfolding, no gene assigned.
- 302 H2O + 302 ATP + YGR167W_subunit -> 302 H+ + 302 phosphate + 28 L-glutamate + 2 L-methionine + 19 L-alanine + 13 L-glutamine + 302 ADP + 36 L-aspartate + 11 L-glycine + 10 L-arginine + 12 L-asparagine + 14 L-serine + 2 L-histidine + 12 L-isoleucine + 6 L-proline + 9 L-threonine + 2 L-tryptophan + 2 L-tyrosine + 15 L-leucine + 23 L-lysine + 12 L-phenylalanine + 6 L-valine in the cytoplasm. r_YGR167W_subunit_degradation, no gene assigned.
- YGR199W_peptide -> YGR199W_translocate_1 in the cytoplasm. YGR199W_Post_translation_PSTA_sec_RAC_complex, no gene assigned.
- H2O + ATP + YGR199W_translocate_1 -> H+ + phosphate + ADP + YGR199W_translocate_2 in the cytoplasm. YGR199W_Post_translation_PSTA_sec_Ssa1_Ydj1_Snl1_complex, no gene assigned.
- YGR199W_translocate_2 -> YGR199W_translocate_3 in the cytoplasm. YGR199W_Post_translation_PSTA_sec_SEC61SEC63C_complex, no gene assigned.
- 3 Glucose(3)Mannose(9)GlucoseNAc(2)-PP-dolichol + YGR199W -> 3 dolichyl phosphate + YGR199W_G3M9 in the endoplasmic reticulum. YGR199W_ERNG_NG_OSTC_complex ER N-glycosylation, no gene assigned.
- 3 H2O + YGR199W_G3M9 -> 3 D-glucose + YGR199W_G2M9 in the endoplasmic reticulum. YGR199W_ERNG_FLI_NG_Cwh41p_complex ER Glycan trimming I, no gene assigned.
- 3 H2O + YGR199W_G2M9 -> 3 D-glucose + YGR199W_G1M9 in the endoplasmic reticulum. YGR199W_ERNG_FLII_NG_Rot2p_complex ER Glycan trimming II, no gene assigned.
- 3 H2O + YGR199W_G1M9 -> 3 D-glucose + YGR199W_M9 in the endoplasmic reticulum. YGR199W_ERNG_FLIII_NG_Rot2p_complex ER Glycan trimming III, no gene assigned.
- 3 H2O + YGR199W_M9 -> 3 D-mannose + YGR199W_M8 in the endoplasmic reticulum. YGR199W_ERNG_FLIV_NG_Mns1p_complex ER demanosylation I, no gene assigned.
- H2O + GTP + YGR199W_M8 -> H+ + phosphate + GDP + YGR199W_M8_COP_coated in the endoplasmic reticulum. YGR199W_M8_COPII_TransM_ERGL1B_sec_Sec12p_Sar1p_Sec23p_Sec24p_Bet1p_Bos1p_complex Pre budding complex forming for soluble proteins, no gene assigned.
- 19 H2O + 19 ATP + YGR199W_M9 -> 19 H+ + 19 phosphate + 19 ADP + YGR199W_M9_misf in the endoplasmic reticulum. YGR199W M9 ERAD misfold sec Kar2p complex, no gene assigned.
- YGR199W_M9_misf -> YGR199W_M9_misf_G1 in the endoplasmic reticulum. YGR199W M9 ERAD2B, no gene assigned.
- 3 H2O + YGR199W_M9_misf_G1 -> 3 D-mannose + YGR199W_M9_misf_G2 in the endoplasmic reticulum. YGR199W_M9_ER demanosylation_s_ERAD3A_sec_Mns1p_complex, no gene assigned.
- 3 H2O + YGR199W_M9_misf_G2 -> 3 D-mannose + YGR199W_M9_misf_G3 in the endoplasmic reticulum. YGR199W_M9_ERNG_FL_NG_Htm1p_Pdi1P complex ER demanosylation, no gene assigned.
- YGR199W_M9_misf_G3 -> YGR199W_M9_misf_G4 in the endoplasmic reticulum. YGR199W M9 GPImisfoldII, no gene assigned.
- YGR199W_M9_misf_G4 -> YGR199W_M9_misf_G5 in the endoplasmic reticulum. YGR199W M9 sec Cue1p Ubc6p Ubc7p Hrd1p Hrd3p Der1p complex, no gene assigned.
- YGR199W_M9_misf_G4 -> YGR199W_M9_misf_G5 in the endoplasmic reticulum. YGR199W M9 ERADM2 sec Cue1p Ubc6p Ubc7p Doa10p complex, no gene assigned.
- YGR199W_M9_misf -> YGR199W_M9_misf2 in the endoplasmic reticulum. YGR199W M9 cycle accumulation, no gene assigned.
- 190 H2O + 190 ATP + YGR199W_M9_misf2 -> 190 H+ + 190 phosphate + 190 ADP + YGR199W_M9_misfolding_acc in the endoplasmic reticulum. YGR199W M9 cycle accumulation sec acc kar2p complex, no gene assigned.
- YGR261C_peptide -> YGR261C_folding in the cytoplasm. YGR261C folding into c, no gene assigned.
- YGR261C_folding -> YGR261C_misfolding in the cytoplasm. YGR261C Misfolding, no gene assigned.
- YGR261C_misfolding -> YGR261C_subunit in the cytoplasm. YGR261C Misfolding, no gene assigned.
- 1051 H2O + 1051 ATP + YGR261C_subunit -> 1051 H+ + 1051 phosphate + 52 L-glutamate + 18 L-methionine + 48 L-alanine + 28 L-glutamine + 1051 ADP + 54 L-aspartate + 23 L-glycine + 35 L-arginine + 44 L-asparagine + 94 L-serine + 12 L-cysteine + 15 L-histidine + 59 L-isoleucine + 29 L-proline + 40 L-threonine + 6 L-tryptophan + 34 L-tyrosine + 89 L-leucine + 55 L-lysine + 29 L-phenylalanine + 46 L-valine in the cytoplasm. r_YGR261C_subunit_degradation, no gene assigned.
- YGR284C_peptide -> YGR284C_translocate_1 in the cytoplasm. YGR284C_Post_translation_PSTA_sec_RAC_complex, no gene assigned.
- H2O + ATP + YGR284C_translocate_1 -> H+ + phosphate + ADP + YGR284C_translocate_2 in the cytoplasm. YGR284C_Post_translation_PSTA_sec_Ssa1_Ydj1_Snl1_complex, no gene assigned.
- YGR284C_translocate_2 -> YGR284C_translocate_3 in the cytoplasm. YGR284C_Post_translation_PSTA_sec_SEC61SEC63C_complex, no gene assigned.
- YGR285C_peptide -> YGR285C_folding in the cytoplasm. YGR285C folding into c, no gene assigned.
- YGR285C_folding -> YGR285C_misfolding in the cytoplasm. YGR285C Misfolding, no gene assigned.
- YGR285C_misfolding -> YGR285C_subunit in the cytoplasm. YGR285C Misfolding, no gene assigned.
- 562 H2O + 562 ATP + YGR285C_subunit -> 562 H+ + 562 phosphate + 42 L-glutamate + 4 L-methionine + 56 L-alanine + 10 L-glutamine + 562 ADP + 38 L-aspartate + 13 L-glycine + 26 L-arginine + 14 L-asparagine + 30 L-serine + L-cysteine + 7 L-histidine + 14 L-isoleucine + 15 L-proline + 22 L-threonine + 6 L-tryptophan + 9 L-tyrosine + 25 L-leucine + 56 L-lysine + 22 L-phenylalanine + 24 L-valine in the cytoplasm. r_YGR285C_subunit_degradation, no gene assigned.
- YHR064C_peptide -> YHR064C_folding in the cytoplasm. YHR064C folding into c, no gene assigned.
- YHR064C_folding -> YHR064C_misfolding in the cytoplasm. YHR064C Misfolding, no gene assigned.
- YHR064C_misfolding -> YHR064C_subunit in the cytoplasm. YHR064C Misfolding, no gene assigned.
- 699 H2O + 699 ATP + YHR064C_subunit -> 699 H+ + 699 phosphate + 44 L-glutamate + 4 L-methionine + 57 L-alanine + 15 L-glutamine + 699 ADP + 34 L-aspartate + 36 L-glycine + 16 L-arginine + 33 L-asparagine + 36 L-serine + 2 L-cysteine + 9 L-histidine + 37 L-isoleucine + 24 L-proline + 27 L-threonine + L-tryptophan + 12 L-tyrosine + 51 L-leucine + 39 L-lysine + 22 L-phenylalanine + 40 L-valine in the cytoplasm. r_YHR064C_subunit_degradation, no gene assigned.
- YHR108W_peptide -> YHR108W_translocate_1 in the cytoplasm. YHR108W_Post_translation_PSTA_sec_RAC_complex, no gene assigned.
- H2O + ATP + YHR108W_translocate_1 -> H+ + phosphate + ADP + YHR108W_translocate_2 in the cytoplasm. YHR108W_Post_translation_PSTA_sec_Ssa1_Ydj1_Snl1_complex, no gene assigned.
- YHR108W_translocate_2 -> YHR108W_translocate_3 in the cytoplasm. YHR108W_Post_translation_PSTA_sec_SEC61SEC63C_complex, no gene assigned.
- YHR188C_peptide -> YHR188C_translocate_1 in the cytoplasm. YHR188C signal peptide recognition, no gene assigned.
- YHR188C_translocate_1 -> YHR188C_translocate_2 in the cytoplasm. YHR188C signal peptide recognition, no gene assigned.
- 2 H2O + 2 GTP + YHR188C_translocate_2 -> H+ + 2 phosphate + 2 GDP + YHR188C_translocate_3 in the cytoplasm. Biding of YHR188C-SRPC-SRC to the translocator SEC61C SRCPC and SRC dissociation, no gene assigned.
- 2 H2O + 2 GTP + YHR188C_translocate_2 -> H+ + 2 phosphate + 2 GDP + YHR188C_translocate_3 in the cytoplasm. Biding of YHR188C-SRPC-SRC to the translocator SEC61C alternative SRCPC and SRC dissociation, no gene assigned.
- YHR204W_peptide -> YHR204W_translocate_1 in the cytoplasm. YHR204W signal peptide recognition, no gene assigned.
- YHR204W_translocate_1 -> YHR204W_translocate_2 in the cytoplasm. YHR204W signal peptide recognition, no gene assigned.
- 2 H2O + 2 GTP + YHR204W_translocate_2 -> H+ + 2 phosphate + 2 GDP + YHR204W_translocate_3 in the cytoplasm. Biding of YHR204W-SRPC-SRC to the translocator SEC61C SRCPC and SRC dissociation, no gene assigned.
- 2 H2O + 2 GTP + YHR204W_translocate_2 -> H+ + 2 phosphate + 2 GDP + YHR204W_translocate_3 in the cytoplasm. Biding of YHR204W-SRPC-SRC to the translocator SEC61C alternative SRCPC and SRC dissociation, no gene assigned.
- 4 Glucose(3)Mannose(9)GlucoseNAc(2)-PP-dolichol + YHR204W -> 4 dolichyl phosphate + YHR204W_G3M9 in the endoplasmic reticulum. YHR204W_ERNG_NG_OSTC_complex ER N-glycosylation, no gene assigned.
- 4 H2O + YHR204W_G3M9 -> 4 D-glucose + YHR204W_G2M9 in the endoplasmic reticulum. YHR204W_ERNG_FLI_NG_Cwh41p_complex ER Glycan trimming I, no gene assigned.
- 4 H2O + YHR204W_G2M9 -> 4 D-glucose + YHR204W_G1M9 in the endoplasmic reticulum. YHR204W_ERNG_FLII_NG_Rot2p_complex ER Glycan trimming II, no gene assigned.
- 4 H2O + YHR204W_G1M9 -> 4 D-glucose + YHR204W_M9 in the endoplasmic reticulum. YHR204W_ERNG_FLIII_NG_Rot2p_complex ER Glycan trimming III, no gene assigned.
- 4 H2O + YHR204W_M9 -> 4 D-mannose + YHR204W_M8 in the endoplasmic reticulum. YHR204W_ERNG_FLIV_NG_Mns1p_complex ER demanosylation I, no gene assigned.
- H2O + GTP + YHR204W_M8 -> H+ + phosphate + GDP + YHR204W_M8_COP_coated in the endoplasmic reticulum. YHR204W_M8_s_COPII_normal_ERGL1A_sec_Sec12p_Sar1p_Sec23p_Sec24p_Erv29p_Bet1p_Bos1p_complex Pre budding complex forming for soluble proteins, no gene assigned.
- 20 H2O + 20 ATP + YHR204W_M9 -> 20 H+ + 20 phosphate + 20 ADP + YHR204W_M9_misf in the endoplasmic reticulum. YHR204W M9 ERAD misfold sec Kar2p complex, no gene assigned.
- YHR204W_M9_misf -> YHR204W_M9_misf_G1 in the endoplasmic reticulum. YHR204W M9 ERAD2B, no gene assigned.
- 4 H2O + YHR204W_M9_misf_G1 -> 4 D-mannose + YHR204W_M9_misf_G2 in the endoplasmic reticulum. YHR204W_M9_ER demanosylation_s_ERAD3A_sec_Mns1p_complex, no gene assigned.
- 4 H2O + YHR204W_M9_misf_G2 -> 4 D-mannose + YHR204W_M9_misf_G3 in the endoplasmic reticulum. YHR204W_M9_ERNG_FL_NG_Htm1p_Pdi1P complex ER demanosylation, no gene assigned.
- YHR204W_M9_misf_G3 -> YHR204W_M9_misf_G4 in the endoplasmic reticulum. YHR204W M9 GPImisfoldII, no gene assigned.
- YHR204W_M9_misf_G4 -> YHR204W_M9_misf_G5 in the endoplasmic reticulum. YHR204W_M9_Survaliancecplx formation of misfoled protein_Yos9p_Hrd3p_Hrd1p_Usa1p_Der1p, no gene assigned.
- YHR204W_M9_misf -> YHR204W_M9_misf2 in the endoplasmic reticulum. YHR204W M9 cycle accumulation, no gene assigned.
- 200 H2O + 200 ATP + YHR204W_M9_misf2 -> 200 H+ + 200 phosphate + 200 ADP + YHR204W_M9_misfolding_acc in the endoplasmic reticulum. YHR204W M9 cycle accumulation sec acc kar2p complex, no gene assigned.
- YIL004C_peptide -> YIL004C_translocate_1 in the cytoplasm. YIL004C_Post_translation_PSTA_sec_RAC_complex, no gene assigned.
- H2O + ATP + YIL004C_translocate_1 -> H+ + phosphate + ADP + YIL004C_translocate_2 in the cytoplasm. YIL004C_Post_translation_PSTA_sec_Ssa1_Ydj1_Snl1_complex, no gene assigned.
- YIL004C_translocate_2 -> YIL004C_translocate_3 in the cytoplasm. YIL004C_Post_translation_PSTA_sec_SEC61SEC63C_complex, no gene assigned.
- YIL016W_peptide -> YIL016W_translocate_1 in the cytoplasm. YIL016W signal peptide recognition, no gene assigned.
- YIL016W_translocate_1 -> YIL016W_translocate_2 in the cytoplasm. YIL016W signal peptide recognition, no gene assigned.
- 2 H2O + 2 GTP + YIL016W_translocate_2 -> H+ + 2 phosphate + 2 GDP + YIL016W_translocate_3 in the cytoplasm. Biding of YIL016W-SRPC-SRC to the translocator SEC61C SRCPC and SRC dissociation, no gene assigned.
- 2 H2O + 2 GTP + YIL016W_translocate_2 -> H+ + 2 phosphate + 2 GDP + YIL016W_translocate_3 in the cytoplasm. Biding of YIL016W-SRPC-SRC to the translocator SEC61C alternative SRCPC and SRC dissociation, no gene assigned.
- YIL030C_peptide -> YIL030C_translocate_1 in the cytoplasm. YIL030C_Post_translation_PSTA_sec_RAC_complex, no gene assigned.
- H2O + ATP + YIL030C_translocate_1 -> H+ + phosphate + ADP + YIL030C_translocate_2 in the cytoplasm. YIL030C_Post_translation_PSTA_sec_Ssa1_Ydj1_Snl1_complex, no gene assigned.
- YIL030C_translocate_2 -> YIL030C_translocate_3 in the cytoplasm. YIL030C_Post_translation_PSTA_sec_SEC61SEC63C_complex, no gene assigned.
- YIL039W_peptide -> YIL039W_translocate_1 in the cytoplasm. YIL039W signal peptide recognition, no gene assigned.
- YIL039W_translocate_1 -> YIL039W_translocate_2 in the cytoplasm. YIL039W signal peptide recognition, no gene assigned.
- 2 H2O + 2 GTP + YIL039W_translocate_2 -> H+ + 2 phosphate + 2 GDP + YIL039W_translocate_3 in the cytoplasm. Biding of YIL039W-SRPC-SRC to the translocator SEC61C SRCPC and SRC dissociation, no gene assigned.
- 2 H2O + 2 GTP + YIL039W_translocate_2 -> H+ + 2 phosphate + 2 GDP + YIL039W_translocate_3 in the cytoplasm. Biding of YIL039W-SRPC-SRC to the translocator SEC61C alternative SRCPC and SRC dissociation, no gene assigned.
- 5 Glucose(3)Mannose(9)GlucoseNAc(2)-PP-dolichol + YIL039W -> 5 dolichyl phosphate + YIL039W_G3M9 in the endoplasmic reticulum. YIL039W_ERNG_NG_OSTC_complex ER N-glycosylation, no gene assigned.
- 5 H2O + YIL039W_G3M9 -> 5 D-glucose + YIL039W_G2M9 in the endoplasmic reticulum. YIL039W_ERNG_FLI_NG_Cwh41p_complex ER Glycan trimming I, no gene assigned.
- 5 H2O + YIL039W_G2M9 -> 5 D-glucose + YIL039W_G1M9 in the endoplasmic reticulum. YIL039W_ERNG_FLII_NG_Rot2p_complex ER Glycan trimming II, no gene assigned.
- 5 H2O + YIL039W_G1M9 -> 5 D-glucose + YIL039W_M9 in the endoplasmic reticulum. YIL039W_ERNG_FLIII_NG_Rot2p_complex ER Glycan trimming III, no gene assigned.
- 5 H2O + YIL039W_M9 -> 5 D-mannose + YIL039W_M8 in the endoplasmic reticulum. YIL039W_ERNG_FLIV_NG_Mns1p_complex ER demanosylation I, no gene assigned.
- H2O + GTP + YIL039W_M8 -> H+ + phosphate + GDP + YIL039W_M8_COP_coated in the endoplasmic reticulum. YIL039W_M8_COPII_TransM_ERGL1B_sec_Sec12p_Sar1p_Sec23p_Sec24p_Bet1p_Bos1p_complex Pre budding complex forming for soluble proteins, no gene assigned.
- 12 H2O + 12 ATP + YIL039W_M9 -> 12 H+ + 12 phosphate + 12 ADP + YIL039W_M9_misf in the endoplasmic reticulum. YIL039W M9 ERAD misfold sec Kar2p complex, no gene assigned.